One subsystem of ecModel_batch (SysBioChalmers/EnzymeConstrained_humanModels), a genome-scale metabolic model of Homo sapiens: 16 reactions and 2 genes.

- 2 aquacob(III)alamin + H+ + NADH → 2 cob(II)alamin + 2 H2O + NAD+ in the cytosol. HMR_8613, no gene assigned.
- cob(II)alamin + SAM → 4 H+ + SAH + Methylcobalamin in the cytosol. Methionine Synthase (EC 2.1.1.13), no gene assigned.
- ATP + cob(II)alamin + H+ → pmet_HMR_8615 in the mitochondria. (arm), encoded by MMAB or ENSG00000151611.
- pmet_HMR_8615 [mitochondria] + 9.3339e-07 prot_Q96EY8 [extracellular] → cob(I)alamin [mitochondria] + triphosphate [mitochondria]. (No1), encoded by MMAB.
- ATP + cob(I)alamin + H+ → pmet_HMR_8616 in the mitochondria. (arm), encoded by MMAB or ENSG00000151611.
- 9.3339e-07 prot_Q96EY8 [extracellular] + pmet_HMR_8616 [mitochondria] → cobamide-coenzyme [mitochondria] + triphosphate [mitochondria]. (No1), encoded by MMAB.
- cobamide-coenzyme + triphosphate → pmet_HMR_8616_REV in the mitochondria. (reversible) (arm), encoded by MMAB or ENSG00000151611.
- 9.3339e-07 prot_Q96EY8 [extracellular] + pmet_HMR_8616_REV [mitochondria] → ATP [mitochondria] + cob(I)alamin [mitochondria] + H+ [mitochondria]. (reversible) (No1), encoded by MMAB.
- ATP [mitochondria] + cob(I)alamin [mitochondria] + H+ [mitochondria] + 2.1368e-06 prot_Q8IVH4 [extracellular] → cobamide-coenzyme [mitochondria] + triphosphate [mitochondria]. Cob(I)Alamin Adenosyltransferase, Mitochondrial (No1), encoded by ENSG00000151611.
- cobamide-coenzyme [mitochondria] + triphosphate [mitochondria] + 2.1204e-06 prot_Q8IVH4 [extracellular] → ATP [mitochondria] + cob(I)alamin [mitochondria] + H+ [mitochondria]. Cob(I)Alamin Adenosyltransferase, Mitochondrial (reversible) (No1), encoded by ENSG00000151611.
- cob(I)alamin + triphosphate → pmet_HMR_8615_REV in the mitochondria. (reversible) (arm), encoded by MMAB or ENSG00000151611.
- 9.3339e-07 prot_Q96EY8 [extracellular] + pmet_HMR_8615_REV [mitochondria] → ATP [mitochondria] + cob(II)alamin [mitochondria] + H+ [mitochondria]. (reversible) (No1), encoded by MMAB.
- 2.1204e-06 prot_Q8IVH4 [extracellular] + pmet_HMR_8615_REV [mitochondria] → ATP [mitochondria] + cob(II)alamin [mitochondria] + H+ [mitochondria]. (reversible) (No2), encoded by ENSG00000151611.
- 2.1204e-06 prot_Q8IVH4 [extracellular] + pmet_HMR_8616_REV [mitochondria] → ATP [mitochondria] + cob(I)alamin [mitochondria] + H+ [mitochondria]. (reversible) (No2), encoded by ENSG00000151611.
- 2.1368e-06 prot_Q8IVH4 [extracellular] + pmet_HMR_8616 [mitochondria] → cobamide-coenzyme [mitochondria] + triphosphate [mitochondria]. (No2), encoded by ENSG00000151611.
- pmet_HMR_8615 [mitochondria] + 2.1368e-06 prot_Q8IVH4 [extracellular] → cob(I)alamin [mitochondria] + triphosphate [mitochondria]. (No2), encoded by ENSG00000151611.

Genes: MMAB, ENSG00000151611

Subsystem: Vitamin B12 metabolism